One subsystem of Becker2005 - Genome-scale metabolic network of Staphylococcus aureus (iSB619) (openCONTRABASS/CONTRABASS), a genome-scale metabolic model of Staphylococcus aureus subsp. aureus N315: 3 reactions and 3 genes.
The model file names no subsystems; reactions are grouped by the subsystem or pathway that their identifiers have in BiGG, VMH, KEGG or MetaCyc, so a group may be only a fragment of its pathway.

1. dCMP deaminase, EC 3.5.4.12
   dCMP + H2O + H+ <-> dUMP + Ammonium  (cytosol)
   Genes: SA1417

2. pyrimidine-nucleoside phosphorylase (cytosine), EC 2.4.2.2
   Cytosine + alpha-D-Ribose 1-phosphate -> Cytidine + Phosphate  (cytosol)
   Genes: SA1938

3. uridine kinase (ITP:Uridine), EC 2.7.1.48
   ITP + Uridine -> H+ + IDP + UMP  (cytosol)
   Genes: SA1439

Subsystem: Pyrimidine metabolism